blankName (QuantitativeBiology/ai-hackathon-humangem): Ubiquinone synthesis
Organism: Homo sapiens
10 reactions and 3 genes.

reaction | equation | compartment | EC | gene rule | PMID
3- (4-Hydroxyphenyl-)Lactate Formation | 4-hydroxyphenylpyruvate + H+ + NADH -> NAD+ + 4-hydroxyphenyllactate | mitochondria | - | - | 11583838, 12232327
4-Hydroxycinnamate Formation | 4-hydroxyphenyllactate -> H2O + 4-coumarate | mitochondria | - | - | 11583838, 12232327
P-Coumaroyl Coenzyme A Formation | ATP + CoA + 4-coumarate -> AMP + PPi + 4-coumaroyl-CoA | mitochondria | 6.2.1.12 | - | 11583838, 12232327
4-Hydroxybenzoyl Coenzyme A Formation | CoA + H2O + NAD+ + 4-coumaroyl-CoA -> acetyl-CoA + H+ + NADH + 4-hydroxybenzoyl-CoA | mitochondria | - | - | 11583838, 12232327
4-Hydroxybenzoate Formation | H2O + 4-hydroxybenzoyl-CoA -> 4-hydroxybenzoate + CoA + H+ | mitochondria | - | - | 11583838, 12232327
Hydroxylation of 3-Decaprenyl-4-Hydroxybenzoate (NADH) | 3-decaprenyl-4-hydroxybenzoate + H+ + NADH + O2 -> 3,4-dihydroxy-5-all-trans-decaprenylbenzoate + H2O + NAD+ | mitochondria | - | - | 11051212
Ubiquinone Biosynthesis Monooxgenase Coq6 | 2-methoxy-6-(all-trans-decaprenyl)phenol + O2 -> H2O + 2-Decaprenyl-6-Methoxy-1,4-Benzoquinone | mitochondria | - | COQ6 | 11051212, 1965190, 7380842
Ubiquinone Biosynthesis Methyltransferase Coq5 | SAM + 2-Decaprenyl-6-Methoxy-1,4-Benzoquinone -> H+ + SAH + 2-Decaprenyl-6-Methoxy-3-Methyl-1,4-Benzoquinone | mitochondria | - | - | 10777520, 1965190, 7380842
Ubiquinone Biosynthesis Coq7 | H+ + NADPH + O2 + 2-Decaprenyl-6-Methoxy-3-Methyl-1,4-Benzoquinone -> H2O + NADP+ + 2-Decaprenyl-5-Hydroxy-6-Methoxy-3-Methyl-1,4-Benzoquinone | mitochondria | 3.1.1.1 | COQ7 | 11051212, 1965190, 7380842
Methyltransferase Coq3 | SAM + 2-Decaprenyl-5-Hydroxy-6-Methoxy-3-Methyl-1,4-Benzoquinone -> H+ + SAH + ubiquinone | mitochondria | - | COQ3 | 10777520, 11051212, 1965190, 7380842